Pathway: Biosynthesis of secondary metabolites - Listeria monocytogenes SLCC2540 (serotype 3b) (part 2 of 2)
KEGG pathway lmot01110
Organism: Listeria monocytogenes SLCC2540 (serotype 3b) (Prokaryotes > Bacteria > Bacilli > Listeria)
Projected from a reference pathway through KEGG orthologs, so not all of it need apply to this organism.

## Further reactions
* Acetyl-CoA <=> Malonyl-CoA. ATP + Acetyl-CoA + HCO3- <=> ADP + Orthophosphate + Malonyl-CoA (R00742, EC 6.4.1.2). Catalysed by acetyl-CoA carboxylase, biotin carboxylase subunit: accC (LMOSLCC2540_1407); acetyl-CoA carboxylase carboxyl transferase subunit alpha: accA (LMOSLCC2540_1652); acetyl-CoA carboxylase carboxyl transferase subunit beta: accD (LMOSLCC2540_1653); acetyl-CoA carboxylase biotin carboxyl carrier protein: accB (LMOSLCC2540_1406).
* Acetate <=> Acetyl-CoA. ATP + Acetate + CoA <=> AMP + Diphosphate + Acetyl-CoA (R00235, EC 6.2.1.1). Catalysed by acetyl-CoA synthetase: acsA (LMOSLCC2540_2773).
* cis-beta-D-Glucosyl-2-hydroxycinnamate <=> cis-2-Hydroxycinnamate. cis-beta-D-Glucosyl-2-hydroxycinnamate + H2O <=> cis-2-Hydroxycinnamate + D-Glucose (R04998, EC 3.2.1.21). Catalysed by beta-glucosidase: bglX-1 (LMOSLCC2540_1809), bglX-2 (LMOSLCC2540_2834); beta-glucosidase: LMOSLCC2540_0386.
* Malonyl-CoA <=> Dodecanoyl-[acyl-carrier protein]. Malonyl-CoA + Acetyl-CoA <=> Dodecanoyl-[acyl-carrier protein] (R11671). Catalysed by 3-oxoacyl-[acyl-carrier protein] reductase: LMOSLCC2540_1446, fabG (LMOSLCC2540_1889), LMOSLCC2540_2865; enoyl-[acyl-carrier protein] reductase I: fabI (LMOSLCC2540_0969); [acyl-carrier-protein] S-malonyltransferase: fabD.
* L-Aspartate <=> Oxaloacetate. L-Aspartate + 2-Oxoglutarate <=> Oxaloacetate + L-Glutamate (R00355, EC 2.6.1.1). Catalysed by aspartate aminotransferase: aspB-1.
* Phosphoenolpyruvate + Glycerone <=> Pyruvate + Glycerone phosphate (R01012, EC 2.7.1.121). Catalysed by phosphoenolpyruvate---glycerone phosphotransferase subunit DhaK: LMOSLCC2540_0360, LMOSLCC2540_2744.
* sn-Glycerol 1-phosphate <=> Heptaprenylglyceryl phosphate. sn-Glycerol 1-phosphate + all-trans-Heptaprenyl diphosphate <=> Heptaprenylglyceryl phosphate + Diphosphate (R12699, EC 2.5.1.-). Catalysed by heptaprenylglyceryl phosphate synthase: pcrB (LMOSLCC2540_1840).
* Heptaprenylglycerol <=> Diacetylheptaprenylglycerol. Heptaprenylglycerol + 2 Acetyl-CoA <=> Diacetylheptaprenylglycerol + 2 CoA (R12701, EC 2.3.1.-). Catalysed by heptaprenylglycerol acetyltransferase: LMOSLCC2540_2513.
* Pyruvate <=> Phosphoenolpyruvate. ATP + Pyruvate <=> ADP + Phosphoenolpyruvate (R00200, EC 2.7.1.40). Catalysed by pyruvate kinase: pyk (LMOSLCC2540_1650).
* Pyruvate <=> Acetyl-CoA. Pyruvate + CoA + NAD+ <=> Acetyl-CoA + CO2 + NADH + H+ (R00209, EC 1.2.1.104). Catalysed by pyruvate dehydrogenase E1 component subunit alpha: pdhA (LMOSLCC2540_1052); pyruvate dehydrogenase E1 component subunit beta: pdhB (LMOSLCC2540_1053); dihydrolipoyl dehydrogenase: pdhD, LMOSLCC2540_1421; pyruvate dehydrogenase E2 component (dihydrolipoyllysine-residue acetyltransferase): pdhC (LMOSLCC2540_1054).
* Pyruvate <=> Acetyl-CoA. 2 Reduced ferredoxin + Acetyl-CoA + CO2 + 2 H+ <=> 2 Oxidized ferredoxin + Pyruvate + CoA (R01196, EC 1.2.7.1). Catalysed by pyruvate-ferredoxin/flavodoxin oxidoreductase: LMOSLCC2540_0826.
* L-Tyrosine <=> 3-(4-Hydroxyphenyl)pyruvate. L-Tyrosine + 2-Oxoglutarate <=> 3-(4-Hydroxyphenyl)pyruvate + L-Glutamate (R00734, EC 2.6.1.1, 2.6.1.9). Catalysed by aspartate aminotransferase: aspB-1; histidinol-phosphate aminotransferase: hisC.
* Dimethylallyl diphosphate <=> tRNA containing 6-isopentenyladenosine. Dimethylallyl diphosphate + tRNA adenine <=> Diphosphate + tRNA containing 6-isopentenyladenosine (R01122, EC 2.5.1.75). Catalysed by tRNA dimethylallyltransferase: miaA (LMOSLCC2540_1345).
* Dimethylallyl diphosphate <=> 1-Hydroxy-2-methyl-2-butenyl 4-diphosphate. Dimethylallyl diphosphate + 2 Oxidized ferredoxin + H2O <=> 1-Hydroxy-2-methyl-2-butenyl 4-diphosphate + 2 Reduced ferredoxin + 2 H+ (R08210, EC 1.17.7.4). Catalysed by 4-hydroxy-3-methylbut-2-en-1-yl diphosphate reductase: ispH.
* Menaquinone <=> Menaquinol. Menaquinone + H+ + NADH <=> Menaquinol + NAD+ (R02964, EC 1.6.5.2). Catalysed by NAD(P)H dehydrogenase (quinone): LMOSLCC2540_1870; NAD(P)H dehydrogenase (quinone): LMOSLCC2540_0456.
* Phylloquinol <=> Phylloquinone. Phylloquinone + NADH + H+ <=> Phylloquinol + NAD+ (R03816, EC 1.6.5.2). Catalysed by NAD(P)H dehydrogenase (quinone): LMOSLCC2540_1870; NAD(P)H dehydrogenase (quinone): LMOSLCC2540_0456.
* (S)-2-Acetolactate <=> (R)-Acetoin. (S)-2-Acetolactate <=> (R)-Acetoin + CO2 (R02948, EC 4.1.1.5). Catalysed by acetolactate decarboxylase: LMOSLCC2540_2066.
* 2-Oxoglutarate <=> Succinyl-CoA. 2-Oxoglutarate + CoA + NAD+ <=> Succinyl-CoA + CO2 + NADH + H+ (R08549, EC 1.2.1.105). Catalysed by dihydrolipoyl dehydrogenase: pdhD, LMOSLCC2540_1421.
* L-Glutamate <=> 2-Oxoglutarate. 2 L-Glutamate + NADP+ <=> L-Glutamine + 2-Oxoglutarate + NADPH + H+ (R00114, EC 1.4.1.13). Catalysed by glutamate synthase (NADPH) large chain: gltB (LMOSLCC2540_1814); glutamate synthase (NADPH) small chain: gltD (LMOSLCC2540_1813).
* L-Glutamate <=> L-Glutamyl 5-phosphate. ATP + L-Glutamate <=> ADP + L-Glutamyl 5-phosphate (R00239, EC 2.7.2.11). Catalysed by glutamate 5-kinase: proB (LMOSLCC2540_1311).
* L-Glutamate <=> N-Acetyl-L-glutamate. Acetyl-CoA + L-Glutamate <=> CoA + N-Acetyl-L-glutamate (R00259, EC 2.3.1.1). Catalysed by glutamate N-acetyltransferase / amino-acid N-acetyltransferase: argJ (LMOSLCC2540_1670).
* N-Acetyl-L-glutamate <=> N-Acetyl-L-glutamate 5-phosphate. ATP + N-Acetyl-L-glutamate <=> ADP + N-Acetyl-L-glutamate 5-phosphate (R02649, EC 2.7.2.8). Catalysed by acetylglutamate kinase: argB (LMOSLCC2540_1669).
* Uroporphyrinogen I <=> Coproporphyrinogen I. Uroporphyrinogen I <=> Coproporphyrinogen I + 4 CO2 (R04972, EC 4.1.1.37). Catalysed by uroporphyrinogen decarboxylase: hemE.
* Coproporphyrinogen III <=> Coproporphyrin III. Coproporphyrinogen III + 3 Oxygen <=> Coproporphyrin III + 3 Hydrogen peroxide (R04178, EC 1.3.3.15). Catalysed by protoporphyrinogen/coproporphyrinogen III oxidase: hemG.
* Heme <=> Heme O. Heme + H2O + trans,trans-Farnesyl diphosphate <=> Heme O + Diphosphate (R07411, EC 2.5.1.141). Catalysed by heme o synthase: ctaB (LMOSLCC2540_2150).
* Heme O <=> Heme A. Heme O + H2O + 2 Acceptor <=> Heme A + 2 Reduced acceptor (R07412, EC 1.17.99.9). Catalysed by heme a synthase: ctaA (LMOSLCC2540_2151).
* Heme <=> 5-Oxo-delta-bilirubin. Heme + 5 Reduced acceptor + 4 Oxygen <=> 5-Oxo-delta-bilirubin + Fe2+ + Formaldehyde + 5 Acceptor + 4 H2O (R10468, EC 1.14.99.48). Catalysed by heme oxygenase (staphylobilin-producing): LMOSLCC2540_0489.
* 3-Phospho-D-glycerate <=> 3-Phospho-D-glyceroyl phosphate. ATP + 3-Phospho-D-glycerate <=> ADP + 3-Phospho-D-glyceroyl phosphate (R01512, EC 2.7.2.3). Catalysed by phosphoglycerate kinase: pgk (LMOSLCC2540_2491).
* 3-Phospho-D-glycerate <=> 3-Phosphonooxypyruvate. 3-Phospho-D-glycerate + NAD+ <=> 3-Phosphonooxypyruvate + NADH + H+ (R01513, EC 1.1.1.95). Catalysed by D-3-phosphoglycerate dehydrogenase / 2-oxoglutarate reductase: LMOSLCC2540_2874.
* L-Serine <=> Pyruvate. L-Serine <=> Pyruvate + Ammonia (R00220, EC 4.3.1.17, 4.3.1.19). Catalysed by L-serine dehydratase: sdhA (LMOSLCC2540_1894), sdhB (LMOSLCC2540_1895); threonine dehydratase: ilvA (LMOSLCC2540_2065).
* O-Phospho-L-serine <=> 3-Phosphonooxypyruvate. O-Phospho-L-serine + 2-Oxoglutarate <=> 3-Phosphonooxypyruvate + L-Glutamate (R04173, EC 2.6.1.52). Catalysed by phosphoserine aminotransferase: serC (LMOSLCC2540_2875).
* L-Cystathionine <=> L-Homocysteine. L-Cystathionine + H2O <=> L-Homocysteine + Ammonia + Pyruvate (R01286, EC 4.4.1.13). Catalysed by cysteine-S-conjugate beta-lyase: metC-1 (LMOSLCC2540_1762); cysteine-S-conjugate beta-lyase: LMOSLCC2540_2405.
* L-Homocysteine <=> L-Methionine. 5-Methyltetrahydrofolate + L-Homocysteine <=> Tetrahydrofolate + L-Methionine (R00946, EC 2.1.1.13). Catalysed by methionine synthase / methylenetetrahydrofolate reductase (NADH): LMOSLCC2540_1761.
* 2-(2'-Methylthio)ethylmalic acid <=> 3-(2'-Methylthio)ethylmalic acid (R08620, EC 4.2.1.170). Catalysed by 3-isopropylmalate/(R)-2-methylmalate dehydratase large subunit: leuC.
* 2-Oxo-5-methylthiopentanoic acid <=> Homomethionine. 2-Oxo-5-methylthiopentanoic acid + L-Amino acid <=> Homomethionine + 2-Oxo acid (R08622, EC 2.6.1.-). Catalysed by branched-chain amino acid aminotransferase: ilvE.
* L-Homocysteine <=> L-Methionine. 5-Methyltetrahydropteroyltri-L-glutamate + L-Homocysteine <=> Tetrahydropteroyltri-L-glutamate + L-Methionine (R04405, EC 2.1.1.14). Catalysed by 5-methyltetrahydropteroyltriglutamate--homocysteine methyltransferase: metE (LMOSLCC2540_1764).
* D-Glycerate <=> 2-Phospho-D-glycerate. D-Glycerate + ATP <=> 2-Phospho-D-glycerate + ADP (R08572, EC 2.7.1.165). Catalysed by glycerate 2-kinase: garK-1 (LMOSLCC2540_2789), LMOSLCC2540_2882.
* 2-Phospho-D-glycerate <=> Phosphoenolpyruvate. 2-Phospho-D-glycerate <=> Phosphoenolpyruvate + H2O (R00658, EC 4.2.1.11). Catalysed by enolase 1/2/3: eno (LMOSLCC2540_2488).
* 2-Phospho-D-glycerate <=> 3-Phospho-D-glycerate (R01518, EC 5.4.2.11, 5.4.2.12). Catalysed by 2,3-bisphosphoglycerate-dependent phosphoglycerate mutase: gpm (LMOSLCC2540_2304); 2,3-bisphosphoglycerate-independent phosphoglycerate mutase: pgm (LMOSLCC2540_2489).
* Ammonia <=> Carbamoyl phosphate. ATP + Ammonia + HCO3- <=> ADP + Carbamoyl phosphate + H2O (R00150, EC 2.7.2.2). Catalysed by carbamate kinase: arcC (LMOSLCC2540_0045).
* Ammonia <=> L-Glutamine. L-Glutamine + H2O <=> L-Glutamate + Ammonia (R00256, EC 3.5.1.2, 6.3.5.5). Catalysed by carbamoyl-phosphate synthase large subunit: carB; carbamoyl-phosphate synthase small subunit: carA; phosphoribosylformylglycinamidine synthase subunit PurQ / glutaminase: purQ (LMOSLCC2540_1850).
* L-Proline <=> (S)-1-Pyrroline-5-carboxylate. L-Proline + NAD+ <=> (S)-1-Pyrroline-5-carboxylate + NADH + H+ (R01248, EC 1.5.1.2). Catalysed by pyrroline-5-carboxylate reductase: proC (LMOSLCC2540_0408), proG (LMOSLCC2540_1438).
* L-Proline <=> (S)-1-Pyrroline-5-carboxylate. L-Proline + NADP+ <=> (S)-1-Pyrroline-5-carboxylate + NADPH + H+ (R01251, EC 1.5.1.2). Catalysed by pyrroline-5-carboxylate reductase: proC, proG.
* ATP + Glycerol <=> ADP + sn-Glycerol 3-phosphate (R00847, EC 2.7.1.30). Catalysed by glycerol kinase: glpK-1 (LMOSLCC2540_1034), glpK (LMOSLCC2540_1617).
* Links Glycerol and Glycerone. Glycerol + NAD+ <=> Glycerone + NADH + H+ (R01034, EC 1.1.1.6). Catalysed by glycerol dehydrogenase: LMOSLCC2540_0356.
* Phosphatidate <=> CDP-diacylglycerol. CTP + Phosphatidate <=> Diphosphate + CDP-diacylglycerol (R01799, EC 2.7.7.41). Catalysed by phosphatidate cytidylyltransferase: cdsA (LMOSLCC2540_1366).
* Phosphatidate <=> 1-Acyl-sn-glycerol 3-phosphate. Phosphatidate + CoA <=> 1-Acyl-sn-glycerol 3-phosphate + Acyl-CoA (R02241, EC 2.3.1.51). Catalysed by 1-acyl-sn-glycerol-3-phosphate acyltransferase: LMOSLCC2540_1727.
* Phosphatidylcholine <=> 1,2-Diacyl-sn-glycerol. Phosphatidylcholine + H2O <=> 1,2-Diacyl-sn-glycerol + Choline phosphate (R01312, EC 3.1.4.3). Catalysed by phospholipase C: plcB (LMOSLCC2540_0208).
* 1,2-Diacyl-sn-glycerol <=> Phosphatidate. ATP + 1,2-Diacyl-sn-glycerol <=> ADP + Phosphatidate (R02240, EC 2.7.1.107). Catalysed by diacylglycerol kinase (ATP): LMOSLCC2540_1833.
* Phosphatidylethanolamine <=> 1,2-Diacyl-sn-glycerol. Phosphatidylethanolamine + H2O <=> 1,2-Diacyl-sn-glycerol + Ethanolamine phosphate (R02052, EC 3.1.4.3). Catalysed by phospholipase C: plcB.
* ADP <=> ATP. ATP + NDP <=> ADP + Nucleoside triphosphate (R00331, EC 2.7.4.6). Catalysed by nucleoside-diphosphate kinase: ndk (LMOSLCC2540_2010).
* L-Glutamate 5-semialdehyde <=> L-Glutamyl 5-phosphate. L-Glutamate 5-semialdehyde + Orthophosphate + NADP+ <=> L-Glutamyl 5-phosphate + NADPH + H+ (R03313, EC 1.2.1.41). Catalysed by glutamate-5-semialdehyde dehydrogenase: proA (LMOSLCC2540_1310).
* N-Acetyl-L-glutamate 5-semialdehyde <=> N-Acetyl-L-glutamate 5-phosphate. N-Acetyl-L-glutamate 5-semialdehyde + Orthophosphate + NADP+ <=> N-Acetyl-L-glutamate 5-phosphate + NADPH + H+ (R03443, EC 1.2.1.38). Catalysed by N-acetyl-gamma-glutamyl-phosphate reductase: argC (LMOSLCC2540_1671).
* sn-Glycerol 3-phosphate <=> Glycerone phosphate. sn-Glycerol 3-phosphate + NAD+ <=> Glycerone phosphate + NADH + H+ (R00842, EC 1.1.1.94). Catalysed by glycerol-3-phosphate dehydrogenase (NAD(P)+): gpsA (LMOSLCC2540_2017).
* sn-Glycerol 3-phosphate <=> Glycerone phosphate. sn-Glycerol 3-phosphate + NADP+ <=> Glycerone phosphate + NADPH + H+ (R00844, EC 1.1.1.94). Catalysed by glycerol-3-phosphate dehydrogenase (NAD(P)+): gpsA.
* sn-Glycerol 3-phosphate <=> Glycerone phosphate. sn-Glycerol 3-phosphate + FAD <=> Glycerone phosphate + FADH2 (R00848, EC 1.1.5.3). Catalysed by glycerol-3-phosphate dehydrogenase: glpD (LMOSLCC2540_1344).
* sn-Glycerol 3-phosphate <=> 1-Acyl-sn-glycerol 3-phosphate. Acyl phosphate + sn-Glycerol 3-phosphate <=> 1-Acyl-sn-glycerol 3-phosphate + Orthophosphate (R12241, EC 2.3.1.275). Catalysed by acyl phosphate:glycerol-3-phosphate acyltransferase: LMOSLCC2540_1335.
* D-Ribulose 5-phosphate <=> D-Xylulose 5-phosphate (R01529, EC 5.1.3.1). Catalysed by ribulose-phosphate 3-epimerase: LMOSLCC2540_0505, rpe-1 (LMOSLCC2540_0511), rpe-2 (LMOSLCC2540_1900), rpe-3 (LMOSLCC2540_2700), LMOSLCC2540_2702.
* 2-Polyprenyl-6-methoxy-1,4-benzoquinone <=> 2-Polyprenyl-3-methyl-6-methoxy-1,4-benzoquinone. 2-Polyprenyl-6-methoxy-1,4-benzoquinone + S-Adenosyl-L-methionine <=> 2-Polyprenyl-3-methyl-6-methoxy-1,4-benzoquinone + S-Adenosyl-L-homocysteine (R08774). Catalysed by demethylmenaquinone methyltransferase / 2-methoxy-6-polyprenyl-1,4-benzoquinol methylase: menH.
* D-Fructose 6-phosphate <=> D-Fructose 1,6-bisphosphate. ATP + D-Fructose 6-phosphate <=> ADP + D-Fructose 1,6-bisphosphate (R00756, EC 2.7.1.11). Catalysed by 6-phosphofructokinase 1: pfk (LMOSLCC2540_1651).
* D-Fructose 1,6-bisphosphate <=> Glycerone phosphate + D-Glyceraldehyde 3-phosphate (R01068, EC 4.1.2.13). Catalysed by fructose-bisphosphate aldolase, class II: LMOSLCC2540_0372, LMOSLCC2540_2230, LMOSLCC2540_2231.
* D-Glyceraldehyde 3-phosphate <=> Glycerone phosphate (R01015, EC 5.3.1.1). Catalysed by triosephosphate isomerase (TIM): tpiA-1 (LMOSLCC2540_0358), tpi (LMOSLCC2540_2490).
* D-Glyceraldehyde 3-phosphate <=> 3-Phospho-D-glyceroyl phosphate. D-Glyceraldehyde 3-phosphate + Orthophosphate + NAD+ <=> 3-Phospho-D-glyceroyl phosphate + NADH + H+ (R01061, EC 1.2.1.12). Catalysed by glyceraldehyde 3-phosphate dehydrogenase (phosphorylating): gap (LMOSLCC2540_2492).
* D-Glyceraldehyde 3-phosphate + D-Fructose 6-phosphate <=> D-Erythrose 4-phosphate + D-Xylulose 5-phosphate. D-Fructose 6-phosphate + D-Glyceraldehyde 3-phosphate <=> D-Erythrose 4-phosphate + D-Xylulose 5-phosphate (R01067, EC 2.2.1.1). Catalysed by transketolase: tkt-1 (LMOSLCC2540_0354), LMOSLCC2540_1032, LMOSLCC2540_1033, tkt-2 (LMOSLCC2540_1356), tkt-3 (LMOSLCC2540_2701).
* D-Glyceraldehyde 3-phosphate + Sedoheptulose 7-phosphate <=> D-Xylulose 5-phosphate + D-Ribose 5-phosphate. Sedoheptulose 7-phosphate + D-Glyceraldehyde 3-phosphate <=> D-Ribose 5-phosphate + D-Xylulose 5-phosphate (R01641, EC 2.2.1.1). Catalysed by transketolase: tkt-1, LMOSLCC2540_1032, LMOSLCC2540_1033, tkt-2, tkt-3.
* D-Ribose 5-phosphate <=> 5-Phospho-alpha-D-ribose 1-diphosphate. ATP + D-Ribose 5-phosphate <=> AMP + 5-Phospho-alpha-D-ribose 1-diphosphate (R01049, EC 2.7.6.1). Catalysed by ribose-phosphate pyrophosphokinase: prs-1 (LMOSLCC2540_0202), prs-2 (LMOSLCC2540_0515).
* D-Ribose 5-phosphate <=> D-Ribulose 5-phosphate (R01056, EC 5.3.1.6). Catalysed by ribose 5-phosphate isomerase A: rpiA (LMOSLCC2540_0975); ribose 5-phosphate isomerase B: rpiB-1 (LMOSLCC2540_0357), rpiB-2 (LMOSLCC2540_0504), rpiB-3 (LMOSLCC2540_2703), rpiB-4 (LMOSLCC2540_2715).
* D-Glyceraldehyde 3-phosphate + Sedoheptulose 7-phosphate <=> D-Erythrose 4-phosphate + D-Fructose 6-phosphate. Sedoheptulose 7-phosphate + D-Glyceraldehyde 3-phosphate <=> D-Erythrose 4-phosphate + D-Fructose 6-phosphate (R08575, EC 2.2.1.2). Catalysed by transaldolase: talC-1 (LMOSLCC2540_0355), talC-2 (LMOSLCC2540_2796).
* D-Fructose 6-phosphate <=> D-Fructose 1,6-bisphosphate. D-Fructose 1,6-bisphosphate + H2O <=> D-Fructose 6-phosphate + Orthophosphate (R00762, EC 3.1.3.11). Catalysed by fructose-1,6-bisphosphatase III: fbp (LMOSLCC2540_0827).
* 2-Oxoadipate <=> Glutaryl-CoA. 2-Oxoadipate + CoA + NAD+ <=> Glutaryl-CoA + CO2 + NADH + H+ (R01933, EC 1.2.1.-). Catalysed by dihydrolipoyl dehydrogenase: pdhD, LMOSLCC2540_1421.
* Indole <=> L-Tryptophan. L-Serine + Indole <=> L-Tryptophan + H2O (R00674, EC 4.2.1.20). Catalysed by tryptophan synthase alpha chain: trpA; tryptophan synthase beta chain: trpB.
* 2,3,4,5-Tetrahydrodipicolinate <=> N-Acetyl-L-2-amino-6-oxopimelate. 2,3,4,5-Tetrahydrodipicolinate + Acetyl-CoA + H2O <=> N-Acetyl-L-2-amino-6-oxopimelate + CoA (R04364, EC 2.3.1.89). Catalysed by tetrahydrodipicolinate N-acetyltransferase: LMOSLCC2540_1011.
* L-Arginine <=> L-Citrulline. L-Arginine + H2O <=> L-Citrulline + Ammonia (R00552, EC 3.5.3.6). Catalysed by arginine deiminase: arcA (LMOSLCC2540_0049).
* Agmatine <=> N-Carbamoylputrescine. Agmatine + H2O <=> N-Carbamoylputrescine + Ammonia (R01416, EC 3.5.3.12). Catalysed by agmatine deiminase: LMOSLCC2540_0044, LMOSLCC2540_0046.
* Prephenate <=> 3-(4-Hydroxyphenyl)pyruvate. Prephenate + NAD+ <=> 3-(4-Hydroxyphenyl)pyruvate + CO2 + NADH + H+ (R01728, EC 1.3.1.12). Catalysed by prephenate dehydrogenase: tyrA (LMOSLCC2540_2005).
* Isocitrate <=> Oxalosuccinate. Isocitrate + NADP+ <=> Oxalosuccinate + NADPH + H+ (R01899, EC 1.1.1.42). Catalysed by isocitrate dehydrogenase: citC (LMOSLCC2540_1646).
* Oxalosuccinate <=> 2-Oxoglutarate. Oxalosuccinate <=> 2-Oxoglutarate + CO2 (R00268, EC 1.1.1.42). Catalysed by isocitrate dehydrogenase: citC.
* (S)-Malate <=> Fumarate. (S)-Malate <=> Fumarate + H2O (R01082, EC 4.2.1.2). Catalysed by fumarate hydratase, class II: fumC (LMOSLCC2540_2324).
* D-Glucose 1-phosphate <=> alpha-D-Glucose 6-phosphate (R00959, EC 5.4.2.2). Catalysed by phosphoglucomutase: LMOSLCC2540_2508.
* alpha-D-Glucose 6-phosphate <=> beta-D-Glucose 6-phosphate (R02739, EC 5.3.1.9). Catalysed by glucose-6-phosphate isomerase: pgi (LMOSLCC2540_2402).
* beta-D-Glucose 6-phosphate <=> D-Glucono-1,5-lactone 6-phosphate. beta-D-Glucose 6-phosphate + NADP+ <=> D-Glucono-1,5-lactone 6-phosphate + NADPH + H+ (R02736, EC 1.1.1.363, 1.1.1.49). Catalysed by glucose-6-phosphate 1-dehydrogenase: zwf (LMOSLCC2540_2052).
* D-Glucono-1,5-lactone 6-phosphate <=> 6-Phospho-D-gluconate. D-Glucono-1,5-lactone 6-phosphate + H2O <=> 6-Phospho-D-gluconate (R02035, EC 3.1.1.31). Catalysed by 6-phosphogluconolactonase: LMOSLCC2540_0563.
* 6-Phospho-D-gluconate <=> D-Ribulose 5-phosphate. 6-Phospho-D-gluconate + NADP+ <=> D-Ribulose 5-phosphate + CO2 + NADPH + H+ (R01528, EC 1.1.1.44). Catalysed by 6-phosphogluconate dehydrogenase: gnd (LMOSLCC2540_1427).
* 6-Phospho-D-gluconate <=> D-Ribulose 5-phosphate. 6-Phospho-D-gluconate + NAD+ <=> D-Ribulose 5-phosphate + CO2 + NADH + H+ (R10221, EC 1.1.1.343). Catalysed by 6-phosphogluconate dehydrogenase: gnd.
* beta-D-Glucose 6-phosphate <=> D-Glucono-1,5-lactone 6-phosphate. beta-D-Glucose 6-phosphate + NAD+ <=> D-Glucono-1,5-lactone 6-phosphate + NADH + H+ (R10907, EC 1.1.1.363). Catalysed by glucose-6-phosphate 1-dehydrogenase: zwf.
* alpha-D-Glucose 6-phosphate <=> beta-D-Fructose 6-phosphate (R02740, EC 5.3.1.9). Catalysed by glucose-6-phosphate isomerase: pgi.
* alpha-D-Glucose 6-phosphate <=> D-Fructose 6-phosphate (R13199, EC 5.3.1.9). Catalysed by glucose-6-phosphate isomerase: pgi.
* D-Glucose 1-phosphate <=> D-Glucose 6-phosphate (R08639, EC 5.4.2.2). Catalysed by phosphoglucomutase: LMOSLCC2540_2508.
* D-Glucose 6-phosphate <=> D-Glucose. ATP + D-Glucose <=> ADP + D-Glucose 6-phosphate (R00299, EC 2.7.1.2). Catalysed by glucokinase: glcK (LMOSLCC2540_1389).
* D-Gluconic acid <=> 6-Phospho-D-gluconate. ATP + D-Gluconic acid <=> ADP + 6-Phospho-D-gluconate (R01737, EC 2.7.1.12). Catalysed by gluconokinase: gntK (LMOSLCC2540_2765).
* D-Glucose 6-phosphate <=> D-Fructose 6-phosphate (R00771, EC 5.3.1.9). Catalysed by glucose-6-phosphate isomerase: pgi.
* 1D-myo-Inositol 3-phosphate <=> myo-Inositol. 1D-myo-Inositol 3-phosphate + H2O <=> myo-Inositol + Orthophosphate (R01187, EC 3.1.3.25). Catalysed by myo-inositol-1(or 4)-monophosphatase: LMOSLCC2540_1062.
* Starch <=> Maltose + Dextrin. Starch <=> Dextrin + Maltose (R02112, EC 3.2.1.133). Catalysed by cyclomaltodextrinase / maltogenic alpha-amylase / neopullulanase: LMOSLCC2540_2223.
* Maltodextrin <=> Maltose. Maltodextrin + H2O <=> Maltose (R11262, EC 3.2.1.133). Catalysed by cyclomaltodextrinase / maltogenic alpha-amylase / neopullulanase: LMOSLCC2540_2223.
* L-Homoserine <=> O-Succinyl-L-homoserine. Succinyl-CoA + L-Homoserine <=> CoA + O-Succinyl-L-homoserine (R01777, EC 2.3.1.46). Catalysed by homoserine O-acetyltransferase/O-succinyltransferase: metX (LMOSLCC2540_0599).
* O-Succinyl-L-homoserine <=> Succinate + L-Cystathionine. O-Succinyl-L-homoserine + L-Cysteine <=> L-Cystathionine + Succinate (R03260, EC 2.5.1.48). Catalysed by cystathionine gamma-synthase: metC-2 (LMOSLCC2540_1763).
* L-Threonine <=> 2-Oxobutanoate. L-Threonine <=> 2-Oxobutanoate + Ammonia (R00996, EC 4.3.1.19). Catalysed by threonine dehydratase: ilvA.
* Fe-coproporphyrin III <=> Coproporphyrin III. Fe-coproporphyrin III + 2 H+ <=> Coproporphyrin III + Fe2+ (R11329, EC 4.99.1.9). Catalysed by protoporphyrin/coproporphyrin ferrochelatase: hemH.
* Aminofructose 6-phosphate <=> Iminoerythrose 4-phosphate. Aminofructose 6-phosphate + D-Ribose 5-phosphate <=> Iminoerythrose 4-phosphate + Sedoheptulose 7-phosphate (R06590, EC 2.2.1.1). Catalysed by transketolase: tkt-1, LMOSLCC2540_1032, LMOSLCC2540_1033, tkt-2, tkt-3.
* AMP <=> ADP. ATP + AMP <=> 2 ADP (R00127, EC 2.7.4.3). Catalysed by adenylate kinase: adk (LMOSLCC2540_2652).
* IMP <=> 1-(5'-Phosphoribosyl)-5-formamido-4-imidazolecarboxamide. IMP + H2O <=> 1-(5'-Phosphoribosyl)-5-formamido-4-imidazolecarboxamide (R01127, EC 3.5.4.10). Catalysed by phosphoribosylaminoimidazolecarboxamide formyltransferase / IMP cyclohydrolase: purH (LMOSLCC2540_1845).
* IMP <=> Xanthosine 5'-phosphate. IMP + NAD+ + H2O <=> Xanthosine 5'-phosphate + NADH + H+ (R01130, EC 1.1.1.205). Catalysed by IMP dehydrogenase: LMOSLCC2540_0140, guaB (LMOSLCC2540_2811).
* Xanthosine 5'-phosphate <=> Xanthine. Xanthosine 5'-phosphate + Diphosphate <=> Xanthine + 5-Phospho-alpha-D-ribose 1-diphosphate (R02142, EC 2.4.2.22, 2.4.2.8). Catalysed by xanthine phosphoribosyltransferase: xpt (LMOSLCC2540_1966); bifunctional protein TilS/HprT: LMOSLCC2540_0222.
* Xanthosine 5'-phosphate <=> Xanthosine. Xanthosine 5'-phosphate + H2O <=> Xanthosine + Orthophosphate (R02719, EC 3.1.3.5). Catalysed by 5'-nucleotidase: LMOSLCC2540_0319.
* Xanthosine <=> Xanthine. Xanthosine + Orthophosphate <=> Xanthine + alpha-D-Ribose 1-phosphate (R02297, EC 2.4.2.1). Catalysed by purine-nucleoside phosphorylase: punA (LMOSLCC2540_2034); purine-nucleoside phosphorylase: deoD (LMOSLCC2540_1938).
* L-Asparagine <=> L-Aspartate. L-Asparagine + H2O <=> L-Aspartate + Ammonia (R00485, EC 3.5.1.1). Catalysed by L-asparaginase: ansA (LMOSLCC2540_2021).
* L-Asparagine <=> L-Aspartate. ATP + L-Aspartate + L-Glutamine + H2O <=> AMP + Diphosphate + L-Asparagine + L-Glutamate (R00578, EC 6.3.5.4). Catalysed by asparagine synthase (glutamine-hydrolysing): asnB (LMOSLCC2540_1746).
* (S)-Lactate <=> Pyruvate. (S)-Lactate + NAD+ <=> Pyruvate + NADH + H+ (R00703, EC 1.1.1.27). Catalysed by L-lactate dehydrogenase: ldh-1 (LMOSLCC2540_0213), ldh-2 (LMOSLCC2540_1613), LMOSLCC2540_1750.
* Ethanol <=> Acetaldehyde. Ethanol + NAD+ <=> Acetaldehyde + NADH + H+ (R00754, EC 1.1.1.1). Catalysed by acetaldehyde dehydrogenase / alcohol dehydrogenase: adhE (LMOSLCC2540_1714).
* 5-Phosphoribosylamine <=> 5-Phospho-alpha-D-ribose 1-diphosphate. 5-Phosphoribosylamine + Diphosphate + L-Glutamate <=> L-Glutamine + 5-Phospho-alpha-D-ribose 1-diphosphate + H2O (R01072, EC 2.4.2.14). Catalysed by amidophosphoribosyltransferase: purF (LMOSLCC2540_1848).
* L-Leucine <=> 4-Methyl-2-oxopentanoate. L-Leucine + 2-Oxoglutarate <=> 4-Methyl-2-oxopentanoate + L-Glutamate (R01090, EC 2.6.1.42). Catalysed by branched-chain amino acid aminotransferase: ilvE.
* alpha-D-Glucose <=> beta-D-Glucose (R01602, EC 5.1.3.3). Catalysed by aldose 1-epimerase: mro (LMOSLCC2540_2509).
* beta-D-Glucose <=> beta-D-Glucose 6-phosphate. ATP + beta-D-Glucose <=> ADP + beta-D-Glucose 6-phosphate (R01600, EC 2.7.1.2). Catalysed by glucokinase: glcK.
* Apo-[acyl-carrier protein] <=> Acyl-carrier protein. CoA + Apo-[acyl-carrier protein] <=> Adenosine 3',5'-bisphosphate + Acyl-carrier protein (R01625, EC 2.7.8.7). Catalysed by holo-[acyl-carrier protein] synthase: acpS (LMOSLCC2540_0883).
* alpha-D-Glucose <=> alpha-D-Glucose 6-phosphate. ATP + alpha-D-Glucose <=> ADP + alpha-D-Glucose 6-phosphate (R01786, EC 2.7.1.2). Catalysed by glucokinase: glcK.
* N-Acetylornithine <=> N-Acetyl-L-glutamate 5-semialdehyde. N-Acetylornithine + 2-Oxoglutarate <=> N-Acetyl-L-glutamate 5-semialdehyde + L-Glutamate (R02283, EC 2.6.1.11). Catalysed by acetylornithine/N-succinyldiaminopimelate aminotransferase: argD (LMOSLCC2540_1668).
* Prunasin <=> Mandelonitrile. Prunasin + H2O <=> Mandelonitrile + D-Glucose (R02558, EC 3.2.1.21). Catalysed by beta-glucosidase: bglX-1, bglX-2; beta-glucosidase: LMOSLCC2540_0386.
* N6-Acetyl-LL-2,6-diaminoheptanedioate <=> LL-2,6-Diaminoheptanedioate. N6-Acetyl-LL-2,6-diaminoheptanedioate + H2O <=> Acetate + LL-2,6-Diaminoheptanedioate (R02733, EC 3.5.1.47). Catalysed by N-acetyldiaminopimelate deacetylase: LMOSLCC2540_1012.
* Prunasin <=> Amygdalin. Prunasin + D-Glucose <=> Amygdalin + H2O (R02985, EC 3.2.1.21). Catalysed by beta-glucosidase: bglX-1, bglX-2; beta-glucosidase: LMOSLCC2540_0386.
* Links (S)-2-Methylbutanoyl-CoA and CoA. (S)-2-Methylbutanoyl-CoA + Enzyme N6-(dihydrolipoyl)lysine <=> CoA + [Dihydrolipoyllysine-residue (2-methylpropanoyl)transferase] S-(2-methylbutanoyl)dihydrolipoyllysine (R03174, EC 2.3.1.168). Catalysed by 2-oxoisovalerate dehydrogenase E2 component (dihydrolipoyl transacylase): bfmBB (LMOSLCC2540_1424).
* 5-Phosphoribosylamine <=> 5'-Phosphoribosylglycinamide. ATP + 5-Phosphoribosylamine + Glycine <=> ADP + Orthophosphate + 5'-Phosphoribosylglycinamide (R04144, EC 6.3.4.13). Catalysed by phosphoribosylamine---glycine ligase: purD (LMOSLCC2540_1844).
* 5'-Phosphoribosylglycinamide <=> 5'-Phosphoribosyl-N-formylglycinamide. 10-Formyltetrahydrofolate + 5'-Phosphoribosylglycinamide <=> Tetrahydrofolate + 5'-Phosphoribosyl-N-formylglycinamide (R04325, EC 2.1.2.2). Catalysed by phosphoribosylglycinamide formyltransferase 1: purN (LMOSLCC2540_1846).
* 5'-Phosphoribosyl-N-formylglycinamide <=> 2-(Formamido)-N1-(5'-phosphoribosyl)acetamidine. ATP + 5'-Phosphoribosyl-N-formylglycinamide + L-Glutamine + H2O <=> ADP + Orthophosphate + 2-(Formamido)-N1-(5'-phosphoribosyl)acetamidine + L-Glutamate (R04463, EC 6.3.5.3). Catalysed by phosphoribosylformylglycinamidine synthase subunit PurS: purS (LMOSLCC2540_1851); phosphoribosylformylglycinamidine synthase subunit PurQ / glutaminase: purQ; phosphoribosylformylglycinamidine synthase subunit PurL: purL (LMOSLCC2540_1849).
* 2-(Formamido)-N1-(5'-phosphoribosyl)acetamidine <=> Aminoimidazole ribotide. ATP + 2-(Formamido)-N1-(5'-phosphoribosyl)acetamidine <=> ADP + Orthophosphate + Aminoimidazole ribotide (R04208, EC 6.3.3.1). Catalysed by phosphoribosylformylglycinamidine cyclo-ligase: purM (LMOSLCC2540_1847).
* Aminoimidazole ribotide <=> 5-Carboxyamino-1-(5-phospho-D-ribosyl)imidazole. ATP + Aminoimidazole ribotide + HCO3- <=> ADP + Orthophosphate + 5-Carboxyamino-1-(5-phospho-D-ribosyl)imidazole (R07404, EC 6.3.4.18). Catalysed by 5-(carboxyamino)imidazole ribonucleotide synthase: purK (LMOSLCC2540_1854).
* 5-Carboxyamino-1-(5-phospho-D-ribosyl)imidazole <=> 1-(5-Phospho-D-ribosyl)-5-amino-4-imidazolecarboxylate (R07405, EC 5.4.99.18). Catalysed by 5-(carboxyamino)imidazole ribonucleotide mutase: purE (LMOSLCC2540_1855).
* 1-(5-Phospho-D-ribosyl)-5-amino-4-imidazolecarboxylate <=> 1-(5'-Phosphoribosyl)-5-amino-4-(N-succinocarboxamide)-imidazole. ATP + 1-(5-Phospho-D-ribosyl)-5-amino-4-imidazolecarboxylate + L-Aspartate <=> ADP + Orthophosphate + 1-(5'-Phosphoribosyl)-5-amino-4-(N-succinocarboxamide)-imidazole (R04591, EC 6.3.2.6). Catalysed by phosphoribosylaminoimidazole-succinocarboxamide synthase: purC (LMOSLCC2540_1852).
* 1-(5'-Phosphoribosyl)-5-amino-4-(N-succinocarboxamide)-imidazole <=> 1-(5'-Phosphoribosyl)-5-amino-4-imidazolecarboxamide. 1-(5'-Phosphoribosyl)-5-amino-4-(N-succinocarboxamide)-imidazole <=> Fumarate + 1-(5'-Phosphoribosyl)-5-amino-4-imidazolecarboxamide (R04559, EC 4.3.2.2). Catalysed by adenylosuccinate lyase: purB (LMOSLCC2540_1853).
* 1-(5'-Phosphoribosyl)-5-amino-4-imidazolecarboxamide <=> 1-(5'-Phosphoribosyl)-5-formamido-4-imidazolecarboxamide. 10-Formyltetrahydrofolate + 1-(5'-Phosphoribosyl)-5-amino-4-imidazolecarboxamide <=> Tetrahydrofolate + 1-(5'-Phosphoribosyl)-5-formamido-4-imidazolecarboxamide (R04560, EC 2.1.2.3). Catalysed by phosphoribosylaminoimidazolecarboxamide formyltransferase / IMP cyclohydrolase: purH.
* N6-Acetyl-LL-2,6-diaminoheptanedioate <=> N-Acetyl-L-2-amino-6-oxopimelate. N6-Acetyl-LL-2,6-diaminoheptanedioate + 2-Oxoglutarate <=> N-Acetyl-L-2-amino-6-oxopimelate + L-Glutamate (R04467, EC 2.6.1.-). Catalysed by aminotransferase: LMOSLCC2540_1006.
* 2-Octaprenyl-6-methoxy-1,4-benzoquinone <=> 2-Octaprenyl-3-methyl-6-methoxy-1,4-benzoquinone. 2-Octaprenyl-6-methoxy-1,4-benzoquinone + S-Adenosyl-L-methionine <=> 2-Octaprenyl-3-methyl-6-methoxy-1,4-benzoquinone + S-Adenosyl-L-homocysteine (R04990). Catalysed by demethylmenaquinone methyltransferase / 2-methoxy-6-polyprenyl-1,4-benzoquinol methylase: menH.
* Links Sinigrin and Sinigrin-6-phosphate. Sinigrin + Protein N(pi)-phospho-L-histidine <=> Sinigrin-6-phosphate + Protein histidine (R13791, EC 2.7.1.-). Catalysed by beta-glucoside PTS system EIICBA component: LMOSLCC2540_0027, LMOSLCC2540_1035, LMOSLCC2540_2825.
* UDP-glucose <=> D-Glucose 1-phosphate. UTP + D-Glucose 1-phosphate <=> Diphosphate + UDP-glucose (R00289, EC 2.7.7.9). Catalysed by UTP--glucose-1-phosphate uridylyltransferase: galU (LMOSLCC2540_1074).
* D-Fructose <=> D-Fructose 6-phosphate. ATP + D-Fructose <=> ADP + D-Fructose 6-phosphate (R00760, EC 2.7.1.4). Catalysed by fructokinase: scrK (LMOSLCC2540_0812).
* Sucrose <=> D-Fructose. Sucrose + H2O <=> D-Fructose + D-Glucose (R00801, EC 3.2.1.20). Catalysed by alpha-glucosidase: LMOSLCC2540_0186.
* (S)-3-Methyl-2-oxopentanoic acid + Enzyme N6-(lipoyl)lysine <=> [Dihydrolipoyllysine-residue (2-methylpropanoyl)transferase] S-(2-methylbutanoyl)dihydrolipoyllysine + CO2 (R04225, EC 1.2.4.4). Catalysed by 2-oxoisovalerate dehydrogenase E1 component subunit alpha: bfmBAA (LMOSLCC2540_1422); 2-oxoisovalerate dehydrogenase E1 component subunit beta: bfmBAB (LMOSLCC2540_1423).
* Enzyme N6-(dihydrolipoyl)lysine + NAD+ <=> Enzyme N6-(lipoyl)lysine + NADH + H+ (R07618, EC 1.8.1.4). Catalysed by dihydrolipoyl dehydrogenase: pdhD, LMOSLCC2540_1421.
* Sinigrin-6-phosphate + H2O <=> Allyl isothiocyanate + Sulfate + D-Glucose 6-phosphate (R13792, EC 3.2.1.86). Catalysed by 6-phospho-beta-glucosidase: LMOSLCC2540_0018, LMOSLCC2540_0269, LMOSLCC2540_0284, LMOSLCC2540_0331, LMOSLCC2540_0579, bglH (LMOSLCC2540_0917), LMOSLCC2540_2814, bglA (LMOSLCC2540_2824).

## Other genes on the map
* ppdK (LMOSLCC2540_1949): pyruvate phosphate dikinase [K01006; EC 2.7.9.1]
* plsX (LMOSLCC2540_1891): fatty acid/phospholipid synthesis protein [K03621; EC 2.3.1.274]

## Modules complete in this genome
* Valine/isoleucine biosynthesis, pyruvate => valine / 2-oxobutanoate => isoleucine (M00019)
* Cysteine biosynthesis, serine => cysteine (M00021)
* Shikimate pathway, phosphoenolpyruvate + erythrose-4P => chorismate (M00022)
* Tryptophan biosynthesis, chorismate => tryptophan (M00023)
* C10-C20 isoprenoid biosynthesis, bacteria (M00364)
* Histidine biosynthesis, PRPP => histidine (M00026)
* Menaquinone biosynthesis, chorismate (+ polyprenyl-PP) => menaquinol (M00116)
* Pantothenate biosynthesis, valine/L-aspartate => pantothenate (M00119)
* Threonine biosynthesis, aspartate => homoserine => threonine (M00018)
* C5 isoprenoid biosynthesis, non-mevalonate pathway (M00096)
* Leucine biosynthesis, 2-oxoisovalerate => 2-oxoisocaproate (M00432)
* dTDP-L-Rha biosynthesis, Glc-1P => dTDP-L-Rha (M00793)

## Related pathways
* Glycolysis / Gluconeogenesis; Citrate cycle (TCA cycle); Pentose phosphate pathway; Ubiquinone and other terpenoid-quinone biosynthesis; Arginine biosynthesis; Purine metabolism; Alanine, aspartate and glutamate metabolism; Glycine, serine and threonine metabolism; Monobactam biosynthesis; Cysteine and methionine metabolism; Valine, leucine and isoleucine degradation; Valine, leucine and isoleucine biosynthesis; Lysine biosynthesis; Carbapenem biosynthesis; Histidine metabolism; Tryptophan metabolism; Phenylalanine, tyrosine and tryptophan biosynthesis; Novobiocin biosynthesis; Cyanoamino acid metabolism; Starch and sucrose metabolism; Streptomycin biosynthesis; Polyketide sugar unit biosynthesis; Acarbose and validamycin biosynthesis; Glycerophospholipid metabolism; Glyoxylate and dicarboxylate metabolism; Butanoate metabolism; Riboflavin metabolism; Pantothenate and CoA biosynthesis; Porphyrin metabolism; Terpenoid backbone biosynthesis; Carotenoid biosynthesis; Biosynthesis of various plant secondary metabolites
